Glutathione metabolism in Salmonella enterica subsp enterica serovar Newport str CVM 21538
Subsystem of AGORA2 Salmonella enterica subsp enterica serovar Newport str CVM 21538, a genome-scale metabolic model of Salmonella enterica subsp enterica serovar Newport str CVM 21538, version 2.01. It holds 13 reactions and 24 genes.

reaction | equation | compartment | EC | gene rule | PMID
Alanyl Aminopeptidase (Cys-Gly) | L-cysteinylglycine + Water -> L-cysteine + Glycine | cytosol | 3.4.11.1, 3.4.11.2, 3.4.11.23, 3.4.13.-, 3.4.13.18 | (SEEN538_RS19115 or WP_001018214.1) or SEEN538_RS20935 or SEEN538_RS14800 or SEEN538_RS18535 or SEEN538_RS15765 or (SEEN538_RS06465 or WP_000133541.1) or (SEEN538_RS20730 or SEEN538_RS15765) | -
Gamma-Glutamylcysteine Synthetase | ATP + L-cysteine + L-glutamate -> ADP + gamma-L-Glutamyl-L-cysteine + proton + hydrogenphosphate | cytosol | 6.3.2.2 | WP_000611821.1 or SEEN538_RS05225 or WP_001196909.1 | -
Glutathione Synthetase | ATP + gamma-L-Glutamyl-L-cysteine + Glycine -> ADP + Reduced glutathione + proton + hydrogenphosphate | cytosol | 6.3.2.3 | SEEN538_RS03625 or WP_000593248.1 | -
Glutathione: 15-HPETE oxidoreductase | 15(S)-HPETE(1-) + 2 Reduced glutathione <-> Oxidized glutathione + Water + (15S)-15-Hydroxy-5,8,11-cis-13-trans-eicosatetraenoate | cytosol | - | WP_001181571.1 or SEEN538_RS12940 | -
glutathione disulfide reductase | 2 Reduced glutathione + Nicotinamide adenine dinucleotide phosphate <-> Oxidized glutathione + proton + Nicotinamide adenine dinucleotide phosphate - reduced | cytosol | 1.8.1.7 | SEEN538_RS01060 | -
Glutathione Peroxidase | 2 Reduced glutathione + Hydrogen peroxide -> Oxidized glutathione + 2 Water | cytosol | 1.11.1.9 | (SEEN538_RS12940 or WP_001181571.1) or (WP_001181571.1 or SEEN538_RS12940) | -
Glutathione:poly(4-glutamyl-cysteinyl)glycine 4-glutamylcysteinyltransferase | (gamma-Glutamylcysteine)n-glycine + Reduced glutathione <-> [Glu(-Cys)]n+1-Gly + Glycine | cytosol | - | WP_000805094.1 | -
(5-L-Glutamyl)-L-Amino-Acid 5-Glutamyltransferase (Cyclizing) | gamma-L-Glutamyl-L-cysteine -> 5-oxoprolinate + L-cysteine | cytosol | 2.3.2.4 | WP_001219167.1 | -
5-Oxoproline Amidohydrolase (ATP-Hydrolysing) (Ir) | 5-oxoprolinate + ATP + 2 Water -> ADP + L-glutamate + proton + hydrogenphosphate | cytosol | 3.5.2.9 | WP_000105550.1 or SEEN538_RS03715 | -
(5-Glutamyl)-peptide:amino-acid 5-glutamyltransferase | L-3-Cyanoalanine + L-glutamate + proton <-> gamma-Glutamyl-beta-cyanoalanine + Water | cytosol | 2.3.2.2 | SEEN538_RS01295 | -
(5-Glutamyl)-peptide:amino-acid 5-glutamyltransferase | L-3-Cyanoalanine + L-glutamate + 2 proton -> gamma-Glutamyl-3-aminopropiononitrile + Carbon dioxide + Water | cytosol | 2.3.2.2 | SEEN538_RS01295 | -
Gamma-glutamyltransferase | L-cysteinylglycine + L-glutamate -> Reduced glutathione + Water | cytosol | 2.3.2.2 | SEEN538_RS01295 | -
trypanothione:hydroperoxide oxidoreductase | N1,N8-Bis(glutathionyl)spermidine + Hydroperoxide <-> Water + ROH + Trypanothione disulfide | cytosol | - | WP_000244731.1 or WP_001129113.1 | -

Genes: SEEN538_RS01295, SEEN538_RS19115, WP_001018214.1, SEEN538_RS20935, SEEN538_RS14800, SEEN538_RS18535, SEEN538_RS15765, SEEN538_RS06465, WP_000133541.1, SEEN538_RS20730, WP_000611821.1, SEEN538_RS05225, WP_001196909.1, WP_001181571.1, SEEN538_RS12940, SEEN538_RS01060, SEEN538_RS03625, WP_000593248.1, WP_000105550.1, SEEN538_RS03715, WP_000805094.1, WP_000244731.1, WP_001129113.1, WP_001219167.1